Andres (Talon-Jost/SynCom): heterolactic fermentation
Organism: an organism or community that the file does not name
54 reactions and 28 genes.

1. ATP:D-glucose 6-phosphotransferase (rxn00216_c0), EC 2.7.1.1, 2.7.1.2
   D-Glucose + ATP => H+ + ADP + D-glucose-6-phosphate  (cytosol)
   Genes: gnl_DSMZ_unitig_0_quiver_consensus_5282915_5281983

2. D-glucose-6-phosphate aldose-ketose-isomerase (rxn00558_c0), EC 5.3.1.9
   D-glucose-6-phosphate <=> D-fructose-6-phosphate  (cytosol)
   Genes: gnl_DSMZ_unitig_0_quiver_consensus_6033052_6034668

3. beta-D-Glucose 6-phosphate ketol-isomerase (rxn02380_c0), EC 5.3.1.9
   beta-D-Glucose 6-phosphate <=> D-fructose-6-phosphate  (cytosol)
   Genes: gnl_DSMZ_unitig_0_quiver_consensus_6033052_6034668

4. D-glucose-6-phosphate:NADP+ 1-oxidoreductase (rxn00604_c0), EC 1.1.1.49
   NADP + D-glucose-6-phosphate <=> H+ + NADPH + 6-phospho-D-glucono-1-5-lactone  (cytosol)
   Genes: gnl_DSMZ_unitig_0_quiver_consensus_3693034_3691580 or gnl_DSMZ_unitig_0_quiver_consensus_5270166_5268724

5. 6-Phospho-D-glucono-1,5-lactone lactonohydrolase (rxn01476_c0), EC 3.1.1.31
   H2O + 6-phospho-D-glucono-1-5-lactone => H+ + 6-Phospho-D-gluconate  (cytosol)
   Genes: gnl_DSMZ_unitig_0_quiver_consensus_5268725_5268000

6. beta-D-Glucose-6-phosphate:NADP+ 1-oxoreductase (rxn01975_c0), EC 1.1.1.49
   NADP + beta-D-Glucose 6-phosphate <=> H+ + NADPH + 6-phospho-D-glucono-1-5-lactone  (cytosol)
   Genes: gnl_DSMZ_unitig_0_quiver_consensus_3693034_3691580 or gnl_DSMZ_unitig_0_quiver_consensus_5270166_5268724

7. D-glucose-6-phosphate:NADP+ 1-oxidoreductase (rxn15072_c0), EC 1.1.1.49
   NADP + 6-O-phosphonato-alpha-D-glucopyranose <=> H+ + NADPH + 6-phospho-D-glucono-1-5-lactone  (cytosol)
   Genes: gnl_DSMZ_unitig_0_quiver_consensus_3693034_3691580 or gnl_DSMZ_unitig_0_quiver_consensus_5270166_5268724

8. alpha-D-Glucose 6-phosphate ketol-isomerase (rxn01977_c0), EC 5.3.1.9
   D-glucose-6-phosphate <=> beta-D-Glucose 6-phosphate  (cytosol)
   Genes: gnl_DSMZ_unitig_0_quiver_consensus_6033052_6034668

9. 2-phospho-D-glycerate hydro-lyase (phosphoenolpyruvate-forming) (rxn00459_c0), EC 4.2.1.11
   2-Phospho-D-glycerate <=> H2O + Phosphoenolpyruvate  (cytosol)
   Genes: gnl_DSMZ_unitig_0_quiver_consensus_1349908_1351194

10. ATP:pyruvate 2-O-phosphotransferase (rxn00148_c0), EC 2.7.1.40
   H+ + ADP + Phosphoenolpyruvate => Pyruvate + ATP  (cytosol)
   Genes: gnl_DSMZ_unitig_0_quiver_consensus_1862643_1861252 or gnl_DSMZ_unitig_0_quiver_consensus_5559125_5560558

11. (S)-Lactate:NAD+ oxidoreductase (rxn00499_c0), EC 1.1.1.27
   NAD + L-Lactate <=> H+ + Pyruvate + NADH  (cytosol)
   Genes: gnl_DSMZ_unitig_0_quiver_consensus_913052_911697

12. (R)-Lactate:NAD+ oxidoreductase (rxn00500_c0), EC 1.1.1.28
   NAD + D-Lactate <=> H+ + Pyruvate + NADH  (cytosol)
   Genes: gnl_DSMZ_unitig_0_quiver_consensus_5118155_5119120

13. GTP:pyruvate 2-O-phosphotransferase (rxn00304_c0), EC 2.7.1.40
   H+ + Phosphoenolpyruvate + GDP => Pyruvate + GTP  (cytosol)
   Genes: gnl_DSMZ_unitig_0_quiver_consensus_1862643_1861252 or gnl_DSMZ_unitig_0_quiver_consensus_5559125_5560558

14. CTP:pyruvate 2-O-phosphotransferase (rxn00411_c0), EC 2.7.1.40
   H+ + Phosphoenolpyruvate + CDP => Pyruvate + CTP  (cytosol)
   Genes: gnl_DSMZ_unitig_0_quiver_consensus_1862643_1861252 or gnl_DSMZ_unitig_0_quiver_consensus_5559125_5560558

15. UTP:pyruvate 2-O-phosphotransferase (rxn00460_c0), EC 2.7.1.40
   H+ + UDP + Phosphoenolpyruvate => Pyruvate + UTP  (cytosol)
   Genes: gnl_DSMZ_unitig_0_quiver_consensus_1862643_1861252 or gnl_DSMZ_unitig_0_quiver_consensus_5559125_5560558

16. ITP:pyruvate 2-O-phosphotransferase (rxn00517_c0), EC 2.7.1.40
   H+ + Phosphoenolpyruvate + IDP => Pyruvate + ITP  (cytosol)
   Genes: gnl_DSMZ_unitig_0_quiver_consensus_1862643_1861252 or gnl_DSMZ_unitig_0_quiver_consensus_5559125_5560558

17. dATP:pyruvate 2-O-phosphotransferase (rxn00840_c0), EC 2.7.1.40
   H+ + Phosphoenolpyruvate + dADP => Pyruvate + dATP  (cytosol)
   Genes: gnl_DSMZ_unitig_0_quiver_consensus_1862643_1861252 or gnl_DSMZ_unitig_0_quiver_consensus_5559125_5560558

18. dGTP:pyruvate 2-O-phosphotransferase (rxn01354_c0), EC 2.7.1.40
   H+ + Phosphoenolpyruvate + dGDP => Pyruvate + dGTP  (cytosol)
   Genes: gnl_DSMZ_unitig_0_quiver_consensus_1862643_1861252 or gnl_DSMZ_unitig_0_quiver_consensus_5559125_5560558

19. NTP:pyruvate O2-phosphotransferase (rxn01667_c0), EC 2.7.1.40
   H+ + Phosphoenolpyruvate + NDP => Pyruvate + NTP  (cytosol)
   Genes: gnl_DSMZ_unitig_0_quiver_consensus_1862643_1861252 or gnl_DSMZ_unitig_0_quiver_consensus_5559125_5560558

20. Ethanol:NAD+ oxidoreductase (rxn00543_c0), EC 1.1.1.1
   NAD + Ethanol <=> H+ + NADH + Acetaldehyde  (cytosol)
   Genes: gnl_DSMZ_unitig_0_quiver_consensus_1353390_1354496

21. acetaldehyde:NAD+ oxidoreductase (CoA-acetylating) (rxn00171_c0), EC 1.2.1.10
   NAD + CoA + Acetaldehyde <=> H+ + NADH + Acetyl-CoA  (cytosol)
   Genes: gnl_DSMZ_unitig_0_quiver_consensus_4027484_4028419 or gnl_DSMZ_unitig_0_quiver_consensus_4341386_4342318

22. acetyl-CoA:phosphate acetyltransferase (rxn00173_c0), EC 2.3.1.8
   Phosphate + Acetyl-CoA <=> CoA + Acetylphosphate  (cytosol)
   Genes: gnl_DSMZ_unitig_0_quiver_consensus_1087378_1085300

23. ATP:D-fructose 6-phosphotransferase (rxn00547_c0), EC 2.7.1.4
   ATP + D-Fructose => H+ + ADP + D-fructose-6-phosphate  (cytosol)

24. Glycerol:NAD+ oxidoreductase (rxn00763_c0), EC 1.1.1.21, 1.1.1.139
   NAD + Glycerol <=> H+ + NADH + D-Glyceraldehyde  (cytosol)
   Genes: gnl_DSMZ_unitig_0_quiver_consensus_1353390_1354496 or gnl_DSMZ_unitig_0_quiver_consensus_3168040_3167264

25. butanal:NAD+ oxidoreductase (CoA-acylating) (rxn00869_c0), EC 1.2.1.10
   NAD + CoA + Butanal <=> H+ + NADH + Butyryl-CoA  (cytosol)
   Genes: gnl_DSMZ_unitig_0_quiver_consensus_4027484_4028419 or gnl_DSMZ_unitig_0_quiver_consensus_4341386_4342318

26. 2,3-bisphospho-D-glycerate 2-phosphohydrolase (rxn01104_c0), EC 5.4.2.11, 3.1.3.13
   H2O + DPG => Phosphate + 2 H+ + 3-Phosphoglycerate  (cytosol)

27. ATP:3-phospho-D-glycerate 1-phosphotransferase (rxn01100_c0), EC 2.7.2.3
   ATP + 3-Phosphoglycerate <=> ADP + 1,3-Bisphospho-D-glycerate  (cytosol)
   Genes: gnl_DSMZ_unitig_0_quiver_consensus_6551165_6550011

28. D-Glyceraldehyde-3-phosphate:NAD+ oxidoreductase(phosphorylating) (rxn00781_c0), EC 1.2.1.12
   Phosphate + NAD + Glyceraldehyde3-phosphate <=> H+ + NADH + 1,3-Bisphospho-D-glycerate  (cytosol)
   Genes: gnl_DSMZ_unitig_0_quiver_consensus_2143366_2144766 or gnl_DSMZ_unitig_0_quiver_consensus_5284974_5285963 or gnl_DSMZ_unitig_0_quiver_consensus_6552226_6551234

29. 2-Phospho-D-glycerate 2,3-phosphomutase (rxn01106_c0), EC 5.4.2.12
   2-Phospho-D-glycerate <=> 3-Phosphoglycerate  (cytosol)
   Genes: gnl_DSMZ_unitig_0_quiver_consensus_448960_447434

30. D-Ribulose-5-phosphate 3-epimerase (rxn01116_c0), EC 5.1.3.1
   D-Ribulose5-phosphate <=> D-Xylulose5-phosphate  (cytosol)
   Genes: gnl_DSMZ_unitig_0_quiver_consensus_6372109_6371453

31. D-Xylulose 5-phosphate D-glyceraldehyde-3-phosphate-lyase (adding phosphate; acetyl-phosphate-forming) (rxn01187_c0), EC 4.1.2.9
   Phosphate + D-Xylulose5-phosphate => H2O + Acetylphosphate + Glyceraldehyde3-phosphate  (cytosol)

32. ATP:beta-D-glucose 6-phosphotransferase (rxn01169_c0), EC 2.7.1.1, 2.7.1.2
   beta-D-Glucose + ATP => H+ + ADP + beta-D-Glucose 6-phosphate  (cytosol)
   Genes: gnl_DSMZ_unitig_0_quiver_consensus_5282915_5281983

33. Retinol:NAD+ oxidoreductase (rxn01530_c0), EC 1.1.1.105
   NAD + Retinol <=> H+ + NADH + Retinal  (cytosol)
   Genes: gnl_DSMZ_unitig_0_quiver_consensus_1353390_1354496 or gnl_DSMZ_unitig_0_quiver_consensus_3530375_3531217 or gnl_DSMZ_unitig_0_quiver_consensus_3532448_3533281

34. Propane-1,3-diol:NAD+ 1-oxidoreductase (rxn01710_c0), EC 1.1.1.202
   H+ + NADH + Propanal <=> NAD + Optal  (cytosol)
   Genes: gnl_DSMZ_unitig_0_quiver_consensus_1269970_1268834 or gnl_DSMZ_unitig_0_quiver_consensus_1353390_1354496 or gnl_DSMZ_unitig_0_quiver_consensus_1581801_1582934 or gnl_DSMZ_unitig_0_quiver_consensus_2678743_2679873 or gnl_DSMZ_unitig_0_quiver_consensus_3471936_3473072 or gnl_DSMZ_unitig_0_quiver_consensus_6373296_6372193

35. Phenylethylalcohol:NAD+ oxidoreductase (rxn01902_c0), EC 1.1.1.1
   NAD + 2-phenylethanol <=> H+ + NADH + alpha-Tolualdehyde  (cytosol)
   Genes: gnl_DSMZ_unitig_0_quiver_consensus_1353390_1354496

36. 3-Mercaptolactate:NAD+ oxidoreductase (rxn02228_c0), EC 1.1.1.27
   NAD + 3-Mercaptolactate <=> H+ + NADH + Mercaptopyruvate  (cytosol)
   Genes: gnl_DSMZ_unitig_0_quiver_consensus_913052_911697

37. 3-Phospho-D-erythronate hydro-lyase (rxn02936_c0), EC 4.2.1.11
   3-Phospho-D-erythronate <=> H2O + Phosphoenol-4-deoxy-3-tetrulosonate  (cytosol)
   Genes: gnl_DSMZ_unitig_0_quiver_consensus_1349908_1351194

38. 4-Hydroxyphenylethanol:NAD+ oxidoreductase (rxn02996_c0), EC 1.1.1.1
   NAD + Tyrosol <=> H+ + NADH + 4-Hydroxyphenylacetaldehyde  (cytosol)
   Genes: gnl_DSMZ_unitig_0_quiver_consensus_1353390_1354496

39. rxn03282 (rxn03282_c0), EC 1.1.1.1
   NAD + 5beta-Cholestane-3alpha,7alpha,26-triol <=> H+ + NADH + 3alpha,7alpha-Dihydroxy-5beta-cholestan-26-al  (cytosol)
   Genes: gnl_DSMZ_unitig_0_quiver_consensus_1353390_1354496

40. 3,4-Dihydroxyphenylethyleneglycol:NAD+ oxidoreductase (rxn03333_c0), EC 1.1.1.1
   NAD + 3,4-Dihydroxyphenylethyleneglycol <=> H+ + NADH + 3,4-Dihydroxymandelaldehyde  (cytosol)
   Genes: gnl_DSMZ_unitig_0_quiver_consensus_1353390_1354496

41. 3-Methylbutanol:NAD(P) oxidoreductase (rxn03955_c0), EC 1.1.1.1
   NAD + Isoamyl alcohol <=> H+ + NADH + 3-Methylbutanal  (cytosol)
   Genes: gnl_DSMZ_unitig_0_quiver_consensus_1353390_1354496

42. 1-hydroxymethylnaphthalene:NAD+ oxidoreductase (rxn04726_c0), EC 1.1.1.1
   NAD + 1-Naphthalenemethanol <=> H+ + NADH + 1-Naphthaldehyde  (cytosol)
   Genes: gnl_DSMZ_unitig_0_quiver_consensus_1353390_1354496

43. (2-naphthyl)methanol:NAD+ oxidoreductase (rxn04736_c0), EC 1.1.1.1
   NAD + (2-Naphthyl)methanol <=> H+ + NADH + 2-Naphthaldehyde  (cytosol)
   Genes: gnl_DSMZ_unitig_0_quiver_consensus_1353390_1354496

44. Trichloroethanol:NAD+ oxidoreductase (rxn04908_c0), EC 1.1.1.1
   H+ + NADH + Chloral hydrate => H2O + NAD + Trichloroethanol  (cytosol)
   Genes: gnl_DSMZ_unitig_0_quiver_consensus_1353390_1354496

45. alcophosphamide:NAD+ oxidoreductase (rxn11809_c0), EC 1.1.1.1
   H+ + NADH + Aldophosphamide <=> NAD + Alcophosphamide  (cytosol)
   Genes: gnl_DSMZ_unitig_0_quiver_consensus_1353390_1354496

46. 2-phenyl-1,3-propanediol monocarbamate:NAD+ oxidoreductase (rxn11834_c0), EC 1.1.1.1
   NAD + 2-Phenyl-1,3-propanediol monocarbamate <=> H+ + NADH + 3-Carbamoyl-2-phenylpropionaldehyde  (cytosol)
   Genes: gnl_DSMZ_unitig_0_quiver_consensus_1353390_1354496

47. 4-hydroxy-5-phenyltetrahydro-1,3-oxazin-2-one:NAD+ oxidoreductase (rxn11838_c0), EC 1.1.1.1
   NAD + 4-Hydroxy-5-phenyltetrahydro-1,3-oxazin-2-one <=> H+ + NADH + 5-Phenyl-1,3-oxazinane-2,4-dione  (cytosol)
   Genes: gnl_DSMZ_unitig_0_quiver_consensus_1353390_1354496

48. trans-3-Chloro-2-propene-1-ol:NAD+ oxidoreductase (rxn14054_c0), EC 1.1.1.1
   NAD + trans-3-Chloro-2-propene-1-ol <=> H+ + NADH + 3-Chloroallyl aldehyde  (cytosol)
   Genes: gnl_DSMZ_unitig_0_quiver_consensus_1353390_1354496

49. cis-3-Chloro-2-propene-1-ol:NAD+ oxidoreductase (rxn14089_c0), EC 1.1.1.1
   NAD + cis-3-Chloro-2-propene-1-ol <=> H+ + NADH + cis-3-Chloroallyl aldehyde  (cytosol)
   Genes: gnl_DSMZ_unitig_0_quiver_consensus_1353390_1354496

50. ATP:D-fructose 6-phosphotransferase (rxn15081_c0), EC 2.7.1.4
   ATP + D-Fructose => H+ + ADP + 6-O-phosphonato-beta-D-fructofuranose  (cytosol)

51. alpha-D-Glucose 6-phosphate ketol-isomerase (rxn15364_c0), EC 5.3.1.9
   6-O-phosphonato-alpha-D-glucopyranose <=> 6-O-phosphonato-beta-D-fructofuranose  (cytosol)
   Genes: gnl_DSMZ_unitig_0_quiver_consensus_6033052_6034668

52. ATP:alpha-D-glucose 6-phosphotransferase (rxn15249_c0), EC 2.7.1.1, 2.7.1.2
   ATP + ALPHA-D-GLUCOSE => H+ + ADP + 6-O-phosphonato-alpha-D-glucopyranose  (cytosol)
   Genes: gnl_DSMZ_unitig_0_quiver_consensus_5282915_5281983

53. ATP:D-fructose 6-phosphotransferase (rxn15435_c0), EC 2.7.1.4
   ATP + FRUCTOSE => H+ + ADP + 6-O-phosphonato-beta-D-fructofuranose  (cytosol)

54. Ribulose Phosphate 3 Epimerase (rxn33862_c0), EC 5.1.3.1
   L-ribulose-5-phosphate <=> L-Xylulose 5-phosphate  (cytosol)
   Genes: gnl_DSMZ_unitig_0_quiver_consensus_6372109_6371453

Genes: gnl_DSMZ_unitig_0_quiver_consensus_1862643_1861252, gnl_DSMZ_unitig_0_quiver_consensus_5559125_5560558, gnl_DSMZ_unitig_0_quiver_consensus_4027484_4028419, gnl_DSMZ_unitig_0_quiver_consensus_4341386_4342318, gnl_DSMZ_unitig_0_quiver_consensus_1087378_1085300, gnl_DSMZ_unitig_0_quiver_consensus_5282915_5281983, gnl_DSMZ_unitig_0_quiver_consensus_1349908_1351194, gnl_DSMZ_unitig_0_quiver_consensus_913052_911697, gnl_DSMZ_unitig_0_quiver_consensus_5118155_5119120, gnl_DSMZ_unitig_0_quiver_consensus_1353390_1354496, gnl_DSMZ_unitig_0_quiver_consensus_6033052_6034668, gnl_DSMZ_unitig_0_quiver_consensus_3693034_3691580, gnl_DSMZ_unitig_0_quiver_consensus_5270166_5268724, gnl_DSMZ_unitig_0_quiver_consensus_3168040_3167264, gnl_DSMZ_unitig_0_quiver_consensus_2143366_2144766, gnl_DSMZ_unitig_0_quiver_consensus_5284974_5285963, gnl_DSMZ_unitig_0_quiver_consensus_6552226_6551234, gnl_DSMZ_unitig_0_quiver_consensus_6551165_6550011, gnl_DSMZ_unitig_0_quiver_consensus_448960_447434, gnl_DSMZ_unitig_0_quiver_consensus_6372109_6371453, gnl_DSMZ_unitig_0_quiver_consensus_5268725_5268000, gnl_DSMZ_unitig_0_quiver_consensus_3530375_3531217, gnl_DSMZ_unitig_0_quiver_consensus_3532448_3533281, gnl_DSMZ_unitig_0_quiver_consensus_1269970_1268834, gnl_DSMZ_unitig_0_quiver_consensus_1581801_1582934, gnl_DSMZ_unitig_0_quiver_consensus_2678743_2679873, gnl_DSMZ_unitig_0_quiver_consensus_3471936_3473072, gnl_DSMZ_unitig_0_quiver_consensus_6373296_6372193